Starch and sucrose metabolism in Arabidopsis thaliana
Subsystem of Model Exported from COBRA Toolbox (sysbiolux/ISB705MetabolicNetworkModeling), a genome-scale metabolic model of Arabidopsis thaliana. It holds 42 reactions and 100 genes.

reaction | equation | compartment | EC | gene rule | PMID
R00028_c: glycosyl hydrolase family 31, located in endomembrane system | H2O_c + Maltose_c → 2 alpha-D-Glucose_c | unknownCompartment3 | 3.2.1.20 | AT3G45940 or AT5G11720 or RSW3 | -
R01786_c: hexokinase, putative | ATP_c + alpha-D-Glucose_c → ADP_c + alpha-D-Glucose 6-phosphate_c | unknownCompartment3 | 2.7.1.2 | HXK3 or HXK2 or HXK1 or HKL3 | -
R00959_c: phosphoglucomutase, cytoplasmic, putative / glucose phosphomutase, putative | D-Glucose 1-phosphate ⇌ alpha-D-Glucose 6-phosphate_c | unknownCompartment3 | 5.4.2.5 | - | -
R02737_c: glycosyl transferase family 20 protein / trehalose-phosphatase family protein | UDP-glucose + alpha-D-Glucose 6-phosphate_c → UDP + alpha,alpha'-Trehalose 6-phosphate | unknownCompartment3 | 2.4.1.15 | TPS7 or TPS2 or TPS3 or TPS1 or TPS4 | -
R02778_c: glycosyl transferase family 20 protein / trehalose-phosphatase family protein | H2O_c + alpha,alpha'-Trehalose 6-phosphate → Orthophosphate_c + alpha,alpha-Trehalose | unknownCompartment3 | 2.4.1.15 | TPS7 or TPS2 or TPS3 or TPS1 or TPS4 | -
R00010_c: glycosyl hydrolase family protein 37 / trehalase, putative | H2O_c + alpha,alpha-Trehalose → 2 D-Glucose | unknownCompartment3 | 3.2.1.28 | TRE1 | -
R02740_c: glucose-6-phosphate isomerase, putative | alpha-D-Glucose 6-phosphate_c ⇌ beta-D-Fructose 6-phosphate | unknownCompartment3 | 5.3.1.9 | PGI1 or AT5G42740 | -
R00766_c: sucrose-phosphate synthase, putative | UDP-glucose + beta-D-Fructose 6-phosphate → Sucrose 6-phosphate + UDP | unknownCompartment3 | 2.4.1.14 | SPS1F | -
R03921_c: beta-fructosidase (BFRUCT4) / beta-fructofuranosidase / invertase, vacuolar | H2O_c + Sucrose 6-phosphate → alpha-D-Glucose 6-phosphate_c + beta-D-Fructose_c | unknownCompartment3 | 3.2.1.26 | ATBETAFRUCT4 or AT1G62660 or cwINV4 or ATBFRUCT1 | -
R03920_c: pfkB-type carbohydrate kinase family protein | ATP_c + beta-D-Fructose_c → ADP_c + beta-D-Fructose 6-phosphate | unknownCompartment3 | 2.7.1.1, 2.7.1.4 | AT1G06030 or HXK3 or AT1G66430 or HXK2 or AT2G31390 or AT3G59480 or AT4G10260 or HXK1 or HKL3 or AT5G51830 | -
R00805_c: Sucrose-6-phosphate phosphohydrolase | H2O_c + Sucrose 6-phosphate → Orthophosphate_c + Sucrose_c | unknownCompartment3 | 3.1.3.24 | - | -
R00802_c: beta-fructosidase (BFRUCT4) / beta-fructofuranosidase / invertase, vacuolar | H2O_c + Sucrose_c → alpha-D-Glucose_c + beta-D-Fructose_c | unknownCompartment3 | 3.2.1.48 | - | -
R00806_c: sucrose synthase, putative / sucrose-UDP glucosyltransferase, putative | D-Fructose + UDP-glucose ⇌ Sucrose_c + UDP | unknownCompartment3 | 2.4.1.13 | SUS4 or SUS1 or SUS2 | -
R00308_c: glycosyl hydrolase family 17 protein | H2O_c → 1,3-beta-D-Glucan + D-Glucose | unknownCompartment3 | 3.2.1.39 | BGL2 | -
R01719_c: RuvB DNA helicase-related protein | ATP_c + H2O_c → ADP_c + Isomaltose + Orthophosphate_c | unknownCompartment3 | 3.6.1.- | UVH6 or emb2411 or RECQ4A or emb1507 or AT1G27880 or RECQL2 or FANCM or emb1688 or AT1G79890 or AT2G01440 or CHR5 or AT2G33730 or RAD54 or LOS4 or XPB2 or AT5G51280 or AT5G61140 or AT5G67630 | -
R01982_c: exopolygalacturonase / galacturan 1,4-alpha-galacturonidase (PGA3) / pectinase | H2O_c → D-Galacturonate + Pectate | unknownCompartment3 | 3.2.1.15, 3.2.1.67 | PGA4 or AT3G07850 or AT3G15720 or AT3G59850 or AT5G14650 or AT5G17200 | -
R02362_c: pectinesterase family protein | H2O_c + Pectin → Methanol + Pectate | unknownCompartment3 | 3.1.1.11 | AT1G11590 or PME2 or AT2G45220 or VGDH1 or AT3G43270 or AT5G04970 or AT5G19730 or AT5G49180 | -
R03527_c: glycosyl hydrolase family 3 protein | D-Glucoside + H2O_c → ROH + alpha-D-Glucose_c | unknownCompartment3 | 3.2.1.21 | BXL2 or BGLU40 or BGLU15 or BGLU17 or BGLU44 or AT3G47000 or AT3G47050 or BGLU12 or BGLU13 | -
R05196N_c: glycoside hydrolase family 77 protein, located in cytosol | Maltose_c → Amylose + Glucose | unknownCompartment3 | 2.4.1.25 | DPE2 or DPE1 | -
R01791_c: glucoamylase | Dextrin + H2O_c → 2 alpha-D-Glucose_c | unknownCompartment3 | 3.2.1.10 | - | -
R00103_c: NAD+ phosphohydrolase | H2O_c + NAD+ → AMP_c + Nicotinamide D-ribonucleotide | unknownCompartment3 | 3.1.4.1, 3.6.1.9 | - | -
R00026_c: glycosyl hydrolase family 3 protein | Cellobiose + H2O_c → 2 beta-D-Glucose | unknownCompartment3 | 3.2.1.21 | BXL2 or BGLU40 or BGLU15 or BGLU17 or BGLU44 or AT3G47000 or AT3G47050 or BGLU12 or BGLU13 | -
R00028_p: alpha-xylosidase, putative; located in endomembrane system | H2O_p + Maltose_p → 2 alpha-D-Glucose_p | unknownCompartment6 | 3.2.1.20 | AT3G45940 or AT5G11720 or RSW3 | -
R00286_c: UDP-glucose 6-dehydrogenase, putative | H2O_c + 2 NAD+ + UDP-glucose → H+_c + 2 NADH + UDP-glucuronate | unknownCompartment3 | 1.1.1.22 | UGD1 or UGD2 or UGD3 or UDG4 | -
R01384_c: UDP-glucuronate decarboxylase | UDP-glucuronate → CO2_c + UDP-D-xylose | unknownCompartment3 | 4.1.1.35 | - | -
R03928_c: 1,4-beta-D-xylan synthase | UDP-D-xylose → 1,4-beta-D-Xylan + UDP | unknownCompartment3 | 2.4.2.24 | - | -
R01433_c: xylan 1,4-beta-xylosidase | 1,4-beta-D-Xylan + H2O_c → D-Xylose_c | unknownCompartment3 | 3.2.1.37 | - | -
R00289_c: UDP-glucose pyrophosphorylase | D-Glucose 1-phosphate + UTP_c → Pyrophosphate_c + UDP-glucose | unknownCompartment3 | 2.7.7.9 | UGP2 | -
R00948_c: glucose-1-phosphate adenylyltransferase, putative / ADP-glucose pyrophosphorylase, putative (APS2) | ATP_c + D-Glucose 1-phosphate ⇌ ADP-glucose + Pyrophosphate_c | unknownCompartment3 | 2.7.7.27 | APS2 or APL2 or APL3 or APL1 or ADG1 | -
R00951_c: ADP-sugar diphosphatase | ADP-glucose + H2O_c → AMP_c + D-Glucose 1-phosphate | unknownCompartment3 | 3.6.1.21 | COBRAProtein1287 | -
R02889_c: cellulose synthase | UDP-glucose → Cellulose_c + UDP | unknownCompartment3 | 2.4.1.12 | CESA9 or CESA10 or IRX1 or CESA1 or CESA2 or CEV1 or CESA5 or IRX3 or CESA4 or CESA6 | -
R02886_c: glycosyl hydrolase family 9 protein | 2 Cellulose_c + H2O_c → Cellobiose | unknownCompartment3 | 3.2.1.91 | - | -
R02887_c: glycosyl hydrolase family 3 protein | Cellulose_c + H2O_c → beta-D-Glucose | unknownCompartment3 | 3.2.1.21 | BXL2 or BGLU40 or BGLU15 or BGLU17 or BGLU44 or AT3G47000 or AT3G47050 or BGLU12 or BGLU13 | -
R00948_p: glucose-1-phosphate adenylyltransferase, putative / ADP-glucose pyrophosphorylase, putative (APS2) | ATP_p + D-Glucose 1-phosphate ⇌ ADP-glucose + Pyrophosphate_p | unknownCompartment6 | 2.7.7.27 | APS2 or APL2 or APL3 or APL1 or ADG1 | -
R02421_p: starch synthase | ADP-glucose → ADP_p + Amylose | unknownCompartment6 | 2.4.1.21 | - | -
R02110_p: 1,4-alpha-glucan branching enzyme / starch branching enzyme class II (SBE2-1) | 2 Amylose → Starch_p | unknownCompartment6 | 2.4.1.18 | SBE2.1 or SBE2.2 | -
R02108_p: alpha-amylase, AMY3, putative / 1,4-alpha-D-glucan glucanohydrolase, putative | Starch_p → Dextrin + H2O_p | unknownCompartment6 | 3.2.1.1 | AMY1 | -
R02112N_p: [matodextrin has been excluded, C unbalanced]beta-amylase (BMY1) / 1,4-alpha-D-glucan maltohydrolase | Starch_p → Maltose_p | unknownCompartment6 | 3.2.1.2 | CT-BMY | -
R05196N_p: glycosyl hydrolase family 77 (4-alpha-glucanotransferase); DPE1, chloroplastic | Maltose_p → Amylose + Glucose | unknownCompartment6 | 2.4.1.25 | DPE2 or DPE1 | -
R02111_p: glucan phosphorylase, putative | Amylose + Orthophosphate_p → D-Glucose 1-phosphate | unknownCompartment6 | 2.4.1.1 | PHS1 or PHS2 | -
R00959_p: phosphoglucomutase, cytoplasmic, putative / glucose phosphomutase, putative | D-Glucose 1-phosphate ⇌ alpha-D-Glucose 6-phosphate_p | unknownCompartment6 | 5.4.2.5 | - | -
R02740_p: glucose-6-phosphate isomerase, putative | alpha-D-Glucose 6-phosphate_p ⇌ beta-D-Fructose 6-phosphate | unknownCompartment6 | 5.3.1.9 | PGI1 or AT5G42740 | -